One subsystem of BiGGr 562_28692, a genome-scale metabolic model of Escherichia coli (genome 562.28692): 18 reactions and 20 genes.
The model file names no subsystems; reactions are grouped by the subsystem or pathway that their identifiers have in BiGG, VMH, KEGG or MetaCyc, so a group may be only a fragment of its pathway.

1. L-threonine dehydrogenase, EC 1.1.1.103
   NAD(1-) + L-threonine zwitterion → L-2-amino-3-oxobutanoic acid + hydron + NADH(2-)  (cytosol)
   Genes: AADPMOIP_05272 or AADPMOIP_05304
   Rhea 13161

2. glycine C-acetyltransferase, EC 2.3.1.29, 2.3.1.37
   acetyl-CoA(4-) + glycine ⇌ L-2-amino-3-oxobutanoic acid + coenzyme A(4-)  (cytosol)
   Genes: AADPMOIP_00455
   Rhea 20736

3. (S)-alpha-hydroxyglutarate dehydrogenase, EC 1.1.1.272, 1.1.1.399, 1.1.1.
   (S)-2-hydroxyglutarate(2-) + NAD(1-) ⇌ 2-oxoglutarate(2-) + hydron + NADH(2-)  (cytosol)
   Genes: AADPMOIP_00667
   Rhea 57172

4. (R)-alpha-hydroxyglutarate dehydrogenase
   NAD(1-) + (R)-2-hydroxyglutarate(2-) ⇌ 2-oxoglutarate(2-) + hydron + NADH(2-)  (cytosol)
   Genes: AADPMOIP_00667
   Rhea 49612

5. L-serine dehydrogenase, EC 1.1.1.276
   NADP(3-) + L-serine ⇌ L-3-oxoalanine zwitterion + hydron + NADPH(4-)  (cytosol)
   Genes: AADPMOIP_02375
   Rhea 21596

6. D-serine dehydrogenase
   NADP(3-) + D-serine ⇌ L-3-oxoalanine zwitterion + hydron + NADPH(4-)  (cytosol)
   Genes: AADPMOIP_02375
   Rhea 30107

7. glycerate kinase, EC 2.7.1.165, 2.7.1.31
   ATP(4-) + D-glycerate → 2-phosphonato-D-glycerate(3-) + ADP(3-) + hydron  (cytosol)
   Genes: AADPMOIP_00319
   Rhea 27377

8. phospho-L-serine phosphatase (periplasmic), EC 3.1.3.3
   water + O-phosphonato-L-serine(2-) → hydrogenphosphate + L-serine  (periplasm)
   Genes: AADPMOIP_04818 or AADPMOIP_04037
   Rhea 21208

9. sarcosine oxidase, EC 1.5.3.1
   water + dioxygen + sarcosine → formaldehyde + glycine + hydrogen peroxide  (cytosol)
   Genes: AADPMOIP_02936
   Rhea 13313

10. glycine hydroxymethyltransferase, reversible, EC 2.1.2.1
   L-serine + (6S)-5,6,7,8-tetrahydrofolate(2-) ⇌ glycine + water + (6R)-5,10-methylenetetrahydrofolate(2-)  (cytosol)
   Genes: AADPMOIP_01114
   Rhea 15481

11. 4-hydroxy-L-threonine aldolase
   4-hydroxy-L-threonine ⇌ (Z)-1,2-ethenediol + glycine  (cytosol)
   Genes: AADPMOIP_03453

12. N-methyltryptophan oxidase, EC 1.5.3.2
   3-(1H-indol-3-yl)-2-(methylamino)propanoic acid + water + dioxygen → formaldehyde + hydrogen peroxide + L-tryptophan zwitterion  (cytosol)
   Genes: AADPMOIP_02936

13. phosphoglycerate dehydrogenase, EC 1.1.1.95
   3-phosphonato-D-glycerate(3-) + NAD(1-) → 3-phosphonatooxypyruvate(3-) + hydron + NADH(2-)  (cytosol)
   Genes: AADPMOIP_00667
   Rhea 12641

14. phosphoserine transaminase, EC 2.6.1.52
   3-phosphonatooxypyruvate(3-) + L-glutamate(1-) → 2-oxoglutarate(2-) + O-phosphonato-L-serine(2-)  (cytosol)
   Genes: AADPMOIP_03402
   Rhea 14329

15. phosphoserine phosphatase (L-serine), EC 3.1.3.3
   water + O-phosphonato-L-serine(2-) → hydrogenphosphate + L-serine  (cytosol)
   Genes: AADPMOIP_04414
   Rhea 21208

16. L-serine deaminase, EC 4.3.1.15, 4.3.1.17, 4.3.1.19
   L-serine → ammonium + pyruvate  (cytosol)
   Genes: AADPMOIP_00328 or AADPMOIP_02030 or AADPMOIP_00818 or AADPMOIP_05181 or AADPMOIP_00323
   Rhea 19169

17. D-serine deaminase, EC 4.3.1.18
   D-serine → ammonium + pyruvate  (cytosol)
   Genes: AADPMOIP_01298
   Rhea 13977

18. S-2-hydroxyglutarate oxidase
   (S)-2-hydroxyglutarate(2-) + dioxygen → 2-oxoglutarate(2-) + hydrogen peroxide  (cytosol)
   Genes: AADPMOIP_00966
   Rhea 27662

Genes: AADPMOIP_00328, AADPMOIP_02030, AADPMOIP_00818, AADPMOIP_05181, AADPMOIP_00323, AADPMOIP_05272, AADPMOIP_05304, AADPMOIP_01114, AADPMOIP_00455, AADPMOIP_00319, AADPMOIP_03402, AADPMOIP_04414, AADPMOIP_00667, AADPMOIP_04818, AADPMOIP_04037, AADPMOIP_02936, AADPMOIP_01298, AADPMOIP_02375, AADPMOIP_00966, AADPMOIP_03453

Subsystem: Glycine and Serine Metabolism